Pathway: Biosynthesis of nucleotide sugars - Pseudomonas monteilii SB3078
KEGG pathway pmon01250
Organism: Pseudomonas monteilii SB3078 (Prokaryotes > Bacteria > other Gammaproteobacteria > Pseudomonas)
Genes are placed on KEGG's reference pathway by orthology. The organism may not use every step.
Class: Pathway map

UDP-MurNAc biosynthesis, Fru-6P => UDP-MurNAc (module M00995, complete in this genome):
1. D-Fructose 6-phosphate => D-Glucosamine 6-phosphate. L-Glutamine + D-Fructose 6-phosphate <=> L-Glutamate + D-Glucosamine 6-phosphate (R00768, EC 2.6.1.16). Catalysed by glutamine---fructose-6-phosphate transaminase (isomerizing): X969_25925.
2. D-Glucosamine 6-phosphate => alpha-D-Glucosamine 1-phosphate. alpha-D-Glucosamine 1-phosphate <=> D-Glucosamine 6-phosphate (R02060, EC 5.4.2.10). Catalysed by phosphoglucosamine mutase: glmM (X969_22515).
3. alpha-D-Glucosamine 1-phosphate => N-Acetyl-alpha-D-glucosamine 1-phosphate. Acetyl-CoA + alpha-D-Glucosamine 1-phosphate <=> CoA + N-Acetyl-alpha-D-glucosamine 1-phosphate (R05332, EC 2.3.1.157). Catalysed by bifunctional UDP-N-acetylglucosamine pyrophosphorylase / glucosamine-1-phosphate N-acetyltransferase: glmU (X969_25935).
4. N-Acetyl-alpha-D-glucosamine 1-phosphate => UDP-N-acetyl-alpha-D-glucosamine. UTP + N-Acetyl-alpha-D-glucosamine 1-phosphate <=> Diphosphate + UDP-N-acetyl-alpha-D-glucosamine (R00416, EC 2.7.7.23). Catalysed by bifunctional UDP-N-acetylglucosamine pyrophosphorylase / glucosamine-1-phosphate N-acetyltransferase: glmU.
5. UDP-N-acetyl-alpha-D-glucosamine => UDP-N-acetyl-3-(1-carboxyvinyl)-D-glucosamine. Phosphoenolpyruvate + UDP-N-acetyl-alpha-D-glucosamine <=> UDP-N-acetyl-3-(1-carboxyvinyl)-D-glucosamine + Orthophosphate (R00660, EC 2.5.1.7). Catalysed by UDP-N-acetylglucosamine 1-carboxyvinyltransferase: X969_03200.
6. UDP-N-acetyl-3-(1-carboxyvinyl)-D-glucosamine => UDP-N-acetylmuramate. UDP-N-acetylmuramate + NAD+ <=> UDP-N-acetyl-3-(1-carboxyvinyl)-D-glucosamine + NADH + H+ (R03191, EC 1.3.1.98). Catalysed by UDP-N-acetylmuramate dehydrogenase: X969_05650. Alternatively: UDP-N-acetylmuramate + NADP+ <=> UDP-N-acetyl-3-(1-carboxyvinyl)-D-glucosamine + NADPH + H+ (R03192, EC 1.3.1.98). Catalysed by UDP-N-acetylmuramate dehydrogenase: X969_05650.

CMP-KDO biosynthesis, ribulose-5P => CMP-KDO (module M00063, complete in this genome):
1. D-Ribulose 5-phosphate => D-Arabinose 5-phosphate. D-Arabinose 5-phosphate <=> D-Ribulose 5-phosphate (R01530, EC 5.3.1.13). Catalysed by arabinose-5-phosphate isomerase: X969_03165.
2. D-Arabinose 5-phosphate => 3-Deoxy-D-manno-octulosonate 8-phosphate. 3-Deoxy-D-manno-octulosonate 8-phosphate + Orthophosphate <=> Phosphoenolpyruvate + D-Arabinose 5-phosphate + H2O (R03254, EC 2.5.1.55). Catalysed by 2-dehydro-3-deoxyphosphooctonate aldolase (KDO 8-P synthase): X969_04200.
3. 3-Deoxy-D-manno-octulosonate 8-phosphate => 3-Deoxy-D-manno-octulosonate. 3-Deoxy-D-manno-octulosonate 8-phosphate + H2O <=> 3-Deoxy-D-manno-octulosonate + Orthophosphate (R03350, EC 3.1.3.45). Catalysed by 3-deoxy-D-manno-octulosonate 8-phosphate phosphatase (KDO 8-P phosphatase): X969_03160.
4. 3-Deoxy-D-manno-octulosonate => CMP-3-deoxy-D-manno-octulosonate. CTP + 3-Deoxy-D-manno-octulosonate <=> Diphosphate + CMP-3-deoxy-D-manno-octulosonate (R03351, EC 2.7.7.38). Catalysed by 3-deoxy-manno-octulosonate cytidylyltransferase (CMP-KDO synthetase): X969_05640.

dTDP-L-Rha biosynthesis, Glc-1P => dTDP-L-Rha (module M00793, complete in this genome):
1. D-Glucose 1-phosphate => dTDP-glucose. dTTP + D-Glucose 1-phosphate <=> Diphosphate + dTDP-glucose (R02328, EC 2.7.7.24). Catalysed by glucose-1-phosphate thymidylyltransferase: X969_05065.
2. dTDP-glucose => dTDP-4-oxo-6-deoxy-D-glucose. dTDP-glucose <=> dTDP-4-oxo-6-deoxy-D-glucose + H2O (R06513, EC 4.2.1.46). Catalysed by dTDP-glucose 4,6-dehydratase: X969_05075.
3. dTDP-4-oxo-6-deoxy-D-glucose <=> dTDP-4-dehydro-beta-L-rhamnose (R06514, EC 5.1.3.13). Catalysed by dTDP-4-dehydrorhamnose 3,5-epimerase: X969_05060, X969_27510.
4. dTDP-4-dehydro-beta-L-rhamnose => dTDP-L-rhamnose. dTDP-L-rhamnose + NADP+ <=> dTDP-4-dehydro-beta-L-rhamnose + NADPH + H+ (R02777, EC 1.1.1.133). Catalysed by dTDP-4-dehydrorhamnose reductase: X969_00930, X969_05070.

UDP-MurNAc biosynthesis, anhMurNAc => UDP-MurNAc (module M00996, complete in this genome):
1. 1,6-Anhydro-N-acetyl-beta-muramate => N-Acetylmuramic acid 6-phosphate. ATP + 1,6-Anhydro-N-acetyl-beta-muramate + H2O <=> ADP + N-Acetylmuramic acid 6-phosphate (R12755, EC 2.7.1.170). Catalysed by anhydro-N-acetylmuramic acid kinase: X969_00545.
2. N-Acetylmuramic acid 6-phosphate => N-Acetylmuramate. N-Acetylmuramic acid 6-phosphate + H2O <=> N-Acetylmuramate + Orthophosphate (R11785, EC 3.1.3.105). Catalysed by N-acetyl-D-muramate 6-phosphate phosphatase: X969_04950.
3. N-Acetylmuramate => N-Acetylmuramic acid alpha-1-phosphate. N-Acetylmuramate + ATP <=> N-Acetylmuramic acid alpha-1-phosphate + ADP (R11024, EC 2.7.1.221). Catalysed by N-acetylmuramate 1-kinase: X969_00400.
4. N-Acetylmuramic acid alpha-1-phosphate => UDP-N-acetylmuramate. N-Acetylmuramic acid alpha-1-phosphate + UTP <=> UDP-N-acetylmuramate + Diphosphate (R11025, EC 2.7.7.99). Catalysed by N-acetyl-alpha-D-muramate 1-phosphate uridylyltransferase: X969_00405.

UDP-Glc biosynthesis, Glc => UDP-Glc (module M00549, complete in this genome):
1. alpha-D-Glucose => alpha-D-Glucose 6-phosphate. ATP + alpha-D-Glucose <=> ADP + alpha-D-Glucose 6-phosphate (R01786, EC 2.7.1.2). Catalysed by glucokinase: X969_03420.
2. alpha-D-Glucose 6-phosphate => D-Glucose 1-phosphate. D-Glucose 1-phosphate <=> alpha-D-Glucose 6-phosphate (R00959, EC 5.4.2.2). Catalysed by phosphoglucomutase: X969_14760; phosphomannomutase / phosphoglucomutase: X969_05015, X969_25390.
3. D-Glucose 1-phosphate => UDP-glucose. UTP + D-Glucose 1-phosphate <=> Diphosphate + UDP-glucose (R00289, EC 2.7.7.9). Catalysed by UTP--glucose-1-phosphate uridylyltransferase: X969_15930.

UDP-QuiNAc biosynthesis, UDP-GlcNAc => UDP-QuiNAc (module M01009, complete in this genome):
1. UDP-N-acetyl-alpha-D-glucosamine => UDP-2-acetamido-4-dehydro-2,6-dideoxyglucose. UDP-N-acetyl-alpha-D-glucosamine <=> UDP-2-acetamido-4-dehydro-2,6-dideoxyglucose + H2O (R10266, EC 4.2.1.135). Catalysed by UDP-N-acetylglucosamine 4,6-dehydratase: X969_05165.
2. UDP-2-acetamido-4-dehydro-2,6-dideoxyglucose => UDP-2-acetamido-2,6-dideoxy-alpha-D-glucose. UDP-2-acetamido-4-dehydro-2,6-dideoxyglucose + NADPH + H+ <=> UDP-2-acetamido-2,6-dideoxy-alpha-D-glucose + NADP+ (R12556, EC 1.1.1.426). Catalysed by UDP-N-acetyl-alpha-D-quinovosamine dehydrogenase: X969_05155. Alternatively: UDP-2-acetamido-4-dehydro-2,6-dideoxyglucose + NADH + H+ <=> UDP-2-acetamido-2,6-dideoxy-alpha-D-glucose + NAD+ (R12760, EC 1.1.1.426). Catalysed by UDP-N-acetyl-alpha-D-quinovosamine dehydrogenase: X969_05155.

GDP-Man biosynthesis, Fru-6P => GDP-Man (module M01000, complete in this genome):
1. D-Fructose 6-phosphate <=> D-Mannose 6-phosphate. D-Mannose 6-phosphate <=> D-Fructose 6-phosphate (R00772, EC 5.3.1.8). Catalysed by mannose-1-phosphate guanylyltransferase / mannose-6-phosphate isomerase: X969_05010, X969_21740.
2. D-Mannose 6-phosphate <=> D-Mannose 1-phosphate (R01818, EC 5.4.2.8). Catalysed by phosphomannomutase / phosphoglucomutase: X969_05015, X969_25390.
3. D-Mannose 1-phosphate => GDP-mannose. GTP + D-Mannose 1-phosphate <=> Diphosphate + GDP-mannose (R00885, EC 2.7.7.13). Catalysed by mannose-1-phosphate guanylyltransferase / mannose-6-phosphate isomerase: X969_05010, X969_21740.

GDP-6-deoxy-Tal biosynthesis, GDP-Man => GDP-6-deoxy-Tal (module M01019, complete in this genome):
1. GDP-mannose => GDP-4-dehydro-6-deoxy-D-mannose. GDP-mannose <=> GDP-4-dehydro-6-deoxy-D-mannose + H2O (R00888, EC 4.2.1.47). Catalysed by GDPmannose 4,6-dehydratase: X969_05135.
2. GDP-4-dehydro-6-deoxy-D-mannose => GDP-6-deoxy-D-talose. GDP-6-deoxy-D-talose + NAD+ <=> GDP-4-dehydro-6-deoxy-D-mannose + NADH + H+ (R03396, EC 1.1.1.135). Catalysed by GDP-6-deoxy-D-talose 4-dehydrogenase: X969_05140. Alternatively: GDP-6-deoxy-D-talose + NADP+ <=> GDP-4-dehydro-6-deoxy-D-mannose + NADPH + H+ (R03398, EC 1.1.1.135). Catalysed by GDP-6-deoxy-D-talose 4-dehydrogenase: X969_05140.

ADP-LDmanHep biosynthesis, sedoheptulose-7P => ADP-LDmanHep (module M00064, partly present):
1. Sedoheptulose 7-phosphate <=> D-glycero-beta-D-manno-Heptose 7-phosphate (R05645, EC 5.3.1.28). Catalysed by D-sedoheptulose 7-phosphate isomerase: X969_21515.
2. D-glycero-beta-D-manno-Heptose 7-phosphate => D-glycero-beta-D-manno-Heptose 1,7-bisphosphate. ATP + D-glycero-beta-D-manno-Heptose 7-phosphate <=> ADP + D-glycero-beta-D-manno-Heptose 1,7-bisphosphate (R05646, EC 2.7.1.167). Catalysed by D-beta-D-heptose 7-phosphate kinase / D-beta-D-heptose 1-phosphate adenosyltransferase: X969_23580.
3. D-glycero-beta-D-manno-Heptose 1,7-bisphosphate => D-glycero-beta-D-manno-Heptose 1-phosphate. D-glycero-beta-D-manno-Heptose 1,7-bisphosphate + H2O <=> D-glycero-beta-D-manno-Heptose 1-phosphate + Orthophosphate (R05647, EC 3.1.3.82). Catalysed by D-glycero-D-manno-heptose 1,7-bisphosphate phosphatase: X969_26345.
4. D-glycero-beta-D-manno-Heptose 1-phosphate => ADP-D-glycero-beta-D-manno-heptose. ATP + D-glycero-beta-D-manno-Heptose 1-phosphate <=> Diphosphate + ADP-D-glycero-beta-D-manno-heptose (R05644, EC 2.7.7.70). Catalysed by D-beta-D-heptose 7-phosphate kinase / D-beta-D-heptose 1-phosphate adenosyltransferase: X969_23580.
5. ADP-D-glycero-beta-D-manno-heptose => ADP-L-glycero-beta-D-manno-heptose. Reaction R05176. No gene is listed for this step.

GDP-DDmanHep biosynthesis, sedoheptulose-7P => GDP-DDmanHep (module M01028, partly present):
1. Sedoheptulose 7-phosphate <=> D-glycero-alpha-D-manno-Heptose 7-phosphate (R09769, EC 5.3.1.28). Catalysed by D-sedoheptulose 7-phosphate isomerase: X969_21515.
2. D-glycero-alpha-D-manno-Heptose 7-phosphate => D-glycero-alpha-D-manno-Heptose 1,7-bisphosphate. Reaction R09770. No gene is listed for this step.
3. D-glycero-alpha-D-manno-Heptose 1,7-bisphosphate => D-glycero-alpha-D-manno-Heptose 1-phosphate. D-glycero-alpha-D-manno-Heptose 1,7-bisphosphate + H2O <=> D-glycero-alpha-D-manno-Heptose 1-phosphate + Orthophosphate (R09771, EC 3.1.3.83). Catalysed by D-glycero-D-manno-heptose 1,7-bisphosphate phosphatase: X969_26345.
4. D-glycero-alpha-D-manno-Heptose 1-phosphate => GDP-D-glycero-alpha-D-manno-heptose. Reaction R09772. No gene is listed for this step.

Further reactions:
  CDP-4-dehydro-6-deoxy-D-glucose => CDP-4-dehydro-3,6-dideoxy-D-glucose. CDP-4-dehydro-3,6-dideoxy-D-glucose + NAD+ + H2O <=> CDP-4-dehydro-6-deoxy-D-glucose + NADH + H+ (R03391, EC 1.17.1.1). Catalysed by CDP-4-dehydro-6-deoxyglucose reductase, E3: X969_25030.
  CDP-4-dehydro-6-deoxy-D-glucose => CDP-4-dehydro-3,6-dideoxy-D-glucose. CDP-4-dehydro-3,6-dideoxy-D-glucose + NADP+ + H2O <=> CDP-4-dehydro-6-deoxy-D-glucose + NADPH + H+ (R03392, EC 1.17.1.1). Catalysed by CDP-4-dehydro-6-deoxyglucose reductase, E3: X969_25030.
  UDP-glucose => UDP-glucuronate. UDP-glucose + H2O + 2 NAD+ <=> UDP-glucuronate + 2 NADH + 2 H+ (R00286, EC 1.1.1.22). Catalysed by UDPglucose 6-dehydrogenase: X969_14320.
  UDP-N-acetyl-alpha-D-glucosamine <=> UDP-N-acetyl-D-mannosamine (R00420, EC 5.1.3.14). Catalysed by UDP-N-acetylglucosamine 2-epimerase (non-hydrolysing): X969_05185.
  UDP-glucose <=> UDP-alpha-D-galactose (R00291, EC 5.1.3.2). Catalysed by UDP-glucose 4-epimerase: X969_00935, X969_05050, X969_05080, X969_13345.
  GDP-mannose => GDP-D-mannuronate. GDP-mannose + H2O + 2 NAD+ <=> GDP-D-mannuronate + 2 NADH + 2 H+ (R00880, EC 1.1.1.132). Catalysed by GDP-mannose 6-dehydrogenase: X969_21685.
  alpha-D-Glucose 6-phosphate <=> D-Fructose 6-phosphate (R13199, EC 5.3.1.9). Catalysed by glucose-6-phosphate isomerase: X969_22425.
  N-Acetyl-D-glucosamine => N-Acetyl-alpha-D-glucosamine 1-phosphate. N-Acetyl-D-glucosamine + ATP <=> N-Acetyl-alpha-D-glucosamine 1-phosphate + ADP (R08968, EC 2.7.1.162, 2.7.1.-). Catalysed by N-acetylmuramate 1-kinase: X969_00400.

Modules complete in this genome:
  CMP-KDO biosynthesis, ribulose-5P => CMP-KDO (M00063)
  UDP-Glc biosynthesis, Glc => UDP-Glc (M00549)
  dTDP-L-Rha biosynthesis, Glc-1P => dTDP-L-Rha (M00793)
  UDP-GlcNAc biosynthesis, prokaryotes, Fru-6P => UDP-GlcNAc (M00909)
  UDP-MurNAc biosynthesis, Fru-6P => UDP-MurNAc (M00995)
  UDP-QuiNAc biosynthesis, UDP-GlcNAc => UDP-QuiNAc (M01009)
  UDP-MurNAc biosynthesis, anhMurNAc => UDP-MurNAc (M00996)
  GDP-Man biosynthesis, Fru-6P => GDP-Man (M01000)
  GDP-6-deoxy-Tal biosynthesis, GDP-Man => GDP-6-deoxy-Tal (M01019)
